TRANSPORT, EXTRACELLULAR in an organism or community that the file does not name (part 3 of 7)
Subsystem of reduced_model_S37 (LewisLabUCSD/iCHO3K), a genome-scale metabolic model of an organism or community that the file does not name. It holds 993 reactions and 216 genes.

279. L-cysteine/L-asparagine Na-dependent exchange (Cys-L in) (CYSASNNaEx)
   l-asparagine [cytosol] + l-cysteine [extracellular space] + sodium [extracellular space] -> l-cysteine [cytosol] + sodium [cytosol] + l-asparagine [extracellular space]
   Genes: Slc1a5

280. L-glutamine/L-asparagine Na-dependent exchange (Asn-L in) (ASNGLNNaEx)
   l-glutamine [cytosol] + sodium [extracellular space] + l-asparagine [extracellular space] -> l-asparagine [cytosol] + sodium [cytosol] + l-glutamine [extracellular space]
   Genes: Slc1a5

281. L-serine/L-asparagine Na-dependent exchange (Ser-L in) (SERASNNaEx)
   l-asparagine [cytosol] + sodium [extracellular space] + l-serine [extracellular space] -> l-serine [cytosol] + sodium [cytosol] + l-asparagine [extracellular space]
   Genes: Slc1a5

282. L-serine/L-asparagine Na-dependent exchange (Asn-L in) (ASNSERNaEx)
   l-serine [cytosol] + sodium [extracellular space] + l-asparagine [extracellular space] -> l-asparagine [cytosol] + sodium [cytosol] + l-serine [extracellular space]
   Genes: Slc1a5

283. L-threonine/L-asparagine Na-dependent exchange (Thr-L in) (THRASNNaEx)
   l-asparagine [cytosol] + sodium [extracellular space] + l-threonine [extracellular space] -> l-threonine [cytosol] + sodium [cytosol] + l-asparagine [extracellular space]
   Genes: Slc1a5

284. L-asparagine transport in via sodium symport (ASNt4)
   sodium [extracellular space] + l-asparagine [extracellular space] -> l-asparagine [cytosol] + sodium [cytosol]
   Genes: Slc38a1 or Slc38a2 or Slc38a4

285. Amino Acid-Polyamine-Organocation (APC) TCDB:2.A.3.8.1 (r1553)
   l-asparagine [cytosol] + glycine [extracellular space] <-> glycine [cytosol] + l-asparagine [extracellular space]
   Genes: Slc7a5

286. L-threonine/L-asparagine Na-dependent exchange (Asn-L in) (ASNTHRNaEx)
   l-threonine [cytosol] + sodium [extracellular space] + l-asparagine [extracellular space] -> l-asparagine [cytosol] + sodium [cytosol] + l-threonine [extracellular space]
   Genes: Slc1a5

287. Amino Acid-Polyamine-Organocation (APC) TCDB:2.A.3.8.1 (r1580)
   l-asparagine [cytosol] + l-glutamine [extracellular space] <-> l-glutamine [cytosol] + l-asparagine [extracellular space]
   Genes: Slc7a5

288. Amino Acid-Polyamine-Organocation (APC) TCDB:2.A.3.8.1 (r1592)
   l-asparagine [cytosol] + l-serine [extracellular space] <-> l-serine [cytosol] + l-asparagine [extracellular space]
   Genes: Slc7a5

289. Amino Acid-Polyamine-Organocation (APC) TCDB:2.A.3.8.1 (r1603)
   l-asparagine [cytosol] + l-methionine [extracellular space] <-> l-methionine [cytosol] + l-asparagine [extracellular space]
   Genes: Slc7a5

290. Amino Acid-Polyamine-Organocation (APC) TCDB:2.A.3.8.1 (r1613)
   l-asparagine [cytosol] + l-tryptophan [extracellular space] <-> l-tryptophan [cytosol] + l-asparagine [extracellular space]
   Genes: Slc7a5

291. Amino Acid-Polyamine-Organocation (Apc) Tcdb:2.A.3.8.1 (r1622)
   l-asparagine [cytosol] + l-phenylalanine [extracellular space] <-> l-phenylalanine [cytosol] + l-asparagine [extracellular space]
   Genes: Slc7a5

292. Amino Acid-Polyamine-Organocation (APC) TCDB:2.A.3.8.1 (r1630)
   l-asparagine [cytosol] + l-tyrosine [extracellular space] <-> l-tyrosine [cytosol] + l-asparagine [extracellular space]
   Genes: Slc7a5

293. Amino Acid-Polyamine-Organocation (APC) TCDB:2.A.3.8.1 (r1637)
   l-asparagine [cytosol] + l-cysteine [extracellular space] <-> l-cysteine [cytosol] + l-asparagine [extracellular space]
   Genes: Slc7a5 and Slc3a2

294. Amino Acid-Polyamine-Organocation (APC) TCDB:2.A.3.8.1 (r1643)
   l-asparagine [cytosol] + l-leucine [extracellular space] <-> l-leucine [cytosol] + l-asparagine [extracellular space]
   Genes: Slc7a5 and Slc3a2

295. Amino Acid-Polyamine-Organocation (APC) TCDB:2.A.3.8.1 (r1648)
   l-asparagine [cytosol] + l-proline [extracellular space] <-> l-proline [cytosol] + l-asparagine [extracellular space]
   Genes: Slc7a5 and Slc3a2

296. Amino Acid-Polyamine-Organocation (APC) TCDB:2.A.3.8.1 (r1653)
   l-valine [cytosol] + l-asparagine [extracellular space] <-> l-asparagine [cytosol] + l-valine [extracellular space]
   Genes: Slc7a5 and Slc3a2

297. Amino Acid-Polyamine-Organocation (APC) TCDB:2.A.3.8.1 (r1654)
   l-threonine [cytosol] + l-asparagine [extracellular space] <-> l-asparagine [cytosol] + l-threonine [extracellular space]
   Genes: Slc7a5 and Slc3a2

298. Amino Acid-Polyamine-Organocation (APC) TCDB:2.A.3.8.1 (r1655)
   l-homoserine [cytosol] + l-asparagine [extracellular space] <-> l-asparagine [cytosol] + l-homoserine [extracellular space]
   Genes: Slc7a5 and Slc3a2

299. Amino Acid-Polyamine-Organocation (APC) TCDB:2.A.3.8.1 (r1656)
   l-isoleucine [cytosol] + l-asparagine [extracellular space] <-> l-asparagine [cytosol] + l-isoleucine [extracellular space]
   Genes: Slc7a5 and Slc3a2

300. Y+LAT2 Utilized transport (r1682)
   l-asparagine [cytosol] + glycine [extracellular space] + sodium [extracellular space] -> glycine [cytosol] + sodium [cytosol] + l-asparagine [extracellular space]
   Genes: Slc7a6 and Slc3a2

301. Y+LAT2 Utilized transport (r1837)
   glycine [cytosol] + sodium [extracellular space] + l-asparagine [extracellular space] -> l-asparagine [cytosol] + glycine [extracellular space] + sodium [cytosol]
   Genes: Slc7a6 and Slc3a2

302. Y+LAT2 Utilized transport (r1742)
   l-asparagine [cytosol] + sodium [extracellular space] + l-methionine [extracellular space] -> l-methionine [cytosol] + sodium [cytosol] + l-asparagine [extracellular space]
   Genes: Slc7a6 and Slc3a2

303. Y+LAT2 Utilized transport (r1841)
   l-methionine [cytosol] + sodium [extracellular space] + l-asparagine [extracellular space] -> l-asparagine [cytosol] + sodium [cytosol] + l-methionine [extracellular space]
   Genes: Slc7a6 and Slc3a2

304. Y+LAT2 Utilized transport (r1757)
   l-asparagine [cytosol] + sodium [extracellular space] + l-tryptophan [extracellular space] -> l-tryptophan [cytosol] + sodium [cytosol] + l-asparagine [extracellular space]
   Genes: Slc7a6 and Slc3a2

305. Y+LAT2 Utilized transport (r1842)
   l-tryptophan [cytosol] + sodium [extracellular space] + l-asparagine [extracellular space] -> l-asparagine [cytosol] + sodium [cytosol] + l-tryptophan [extracellular space]
   Genes: Slc7a6 and Slc3a2

306. Y+LAT2 Utilized transport (r1772)
   l-asparagine [cytosol] + sodium [extracellular space] + l-phenylalanine [extracellular space] -> l-phenylalanine [cytosol] + sodium [cytosol] + l-asparagine [extracellular space]
   Genes: Slc7a6 and Slc3a2

307. Y+LAT2 Utilized transport (r1843)
   l-phenylalanine [cytosol] + sodium [extracellular space] + l-asparagine [extracellular space] -> l-asparagine [cytosol] + sodium [cytosol] + l-phenylalanine [extracellular space]
   Genes: Slc7a6 and Slc3a2

308. Y+LAT2 Utilized transport (r1787)
   l-asparagine [cytosol] + sodium [extracellular space] + l-tyrosine [extracellular space] -> l-tyrosine [cytosol] + sodium [cytosol] + l-asparagine [extracellular space]
   Genes: Slc7a6 and Slc3a2

309. Y+LAT2 Utilized transport (r1844)
   l-tyrosine [cytosol] + sodium [extracellular space] + l-asparagine [extracellular space] -> l-asparagine [cytosol] + sodium [cytosol] + l-tyrosine [extracellular space]
   Genes: Slc7a6 and Slc3a2

310. Y+LAT2 Utilized transport (r1817)
   l-asparagine [cytosol] + l-leucine [extracellular space] + sodium [extracellular space] -> l-leucine [cytosol] + sodium [cytosol] + l-asparagine [extracellular space]
   Genes: Slc7a6 and Slc3a2

311. Y+LAT2 Utilized transport (r1846)
   l-leucine [cytosol] + sodium [extracellular space] + l-asparagine [extracellular space] -> l-asparagine [cytosol] + l-leucine [extracellular space] + sodium [cytosol]
   Genes: Slc7a6 and Slc3a2

312. Y+LAT2 Utilized transport (r1832)
   l-asparagine [cytosol] + sodium [extracellular space] + l-proline [extracellular space] -> l-proline [cytosol] + sodium [cytosol] + l-asparagine [extracellular space]
   Genes: Slc7a6 and Slc3a2

313. Y+LAT2 Utilized transport (r1847)
   l-proline [cytosol] + sodium [extracellular space] + l-asparagine [extracellular space] -> l-asparagine [cytosol] + sodium [cytosol] + l-proline [extracellular space]
   Genes: Slc7a6 and Slc3a2

314. Y+LAT2 Utilized transport (r1863)
   l-asparagine [cytosol] + sodium [extracellular space] + l-valine [extracellular space] -> l-valine [cytosol] + sodium [cytosol] + l-asparagine [extracellular space]
   Genes: Slc7a6 and Slc3a2

315. Y+LAT2 Utilized transport (r1848)
   l-valine [cytosol] + sodium [extracellular space] + l-asparagine [extracellular space] -> l-asparagine [cytosol] + sodium [cytosol] + l-valine [extracellular space]
   Genes: Slc7a6 and Slc3a2

316. Y+LAT2 Utilized transport (r1893)
   l-asparagine [cytosol] + sodium [extracellular space] + l-homoserine [extracellular space] -> l-homoserine [cytosol] + sodium [cytosol] + l-asparagine [extracellular space]
   Genes: Slc7a6 and Slc3a2

317. Y+LAT2 Utilized transport (r1850)
   l-homoserine [cytosol] + sodium [extracellular space] + l-asparagine [extracellular space] -> l-asparagine [cytosol] + sodium [cytosol] + l-homoserine [extracellular space]
   Genes: Slc7a6 and Slc3a2

318. Y+LAT2 Utilized transport (r1908)
   l-asparagine [cytosol] + sodium [extracellular space] + l-isoleucine [extracellular space] -> l-isoleucine [cytosol] + sodium [cytosol] + l-asparagine [extracellular space]
   Genes: Slc7a6 and Slc3a2

319. Y+LAT2 Utilized transport (r1851)
   l-isoleucine [cytosol] + sodium [extracellular space] + l-asparagine [extracellular space] -> l-asparagine [cytosol] + sodium [cytosol] + l-isoleucine [extracellular space]
   Genes: Slc7a6 and Slc3a2

320. Amino Acid-Polyamine-Organocation (APC) TCDB:2.A.3.8.15 (r2003)
   l-asparagine [cytosol] + l-lysinium(1+) [extracellular space] -> l-lysinium(1+) [cytosol] + l-asparagine [extracellular space]
   Genes: (Slc7a6 or Slc7a9) and Slc3a2

321. Y+LAT2 Utilized transport (r1967)
   l-lysinium(1+) [cytosol] + sodium [extracellular space] + l-asparagine [extracellular space] -> l-asparagine [cytosol] + sodium [cytosol] + l-lysinium(1+) [extracellular space]
   Genes: Slc7a6 and Slc3a2

322. Amino Acid-Polyamine-Organocation (APC) TCDB:2.A.3.8.15 (r2019)
   l-asparagine [cytosol] + l-argininium(1+) [extracellular space] -> l-argininium(1+) [cytosol] + l-asparagine [extracellular space]
   Genes: (Slc7a6 or Slc7a9) and Slc3a2

323. Y+LAT2 Utilized transport (r1969)
   ornithine [cytosol] + sodium [extracellular space] + l-asparagine [extracellular space] -> l-asparagine [cytosol] + ornithine [extracellular space] + sodium [cytosol]
   Genes: Slc7a6 and Slc3a2

324. Amino Acid-Polyamine-Organocation (APC) TCDB:2.A.3.8.15 (r2035)
   l-asparagine [cytosol] + ornithine [extracellular space] -> ornithine [cytosol] + l-asparagine [extracellular space]
   Genes: (Slc7a6 or Slc7a9) and Slc3a2

325. Y+LAT2 Utilized transport (r1970)
   l-histidine [cytosol] + sodium [extracellular space] + l-asparagine [extracellular space] -> l-asparagine [cytosol] + sodium [cytosol] + l-histidine [extracellular space]
   Genes: Slc7a6 and Slc3a2

326. Amino Acid-Polyamine-Organocation (APC) TCDB:2.A.3.8.15 (r2051)
   l-asparagine [cytosol] + l-histidine [extracellular space] -> l-histidine [cytosol] + l-asparagine [extracellular space]
   Genes: (Slc7a6 or Slc7a9) and Slc3a2

327. Y+LAT2 Utilized transport (r1971)
   l-citrulline [cytosol] + sodium [extracellular space] + l-asparagine [extracellular space] -> l-asparagine [cytosol] + sodium [cytosol] + l-citrulline [extracellular space]
   Genes: Slc7a6 and Slc3a2

328. Amino Acid-Polyamine-Organocation (APC) TCDB:2.A.3.8.15 (r2067)
   l-asparagine [cytosol] + l-citrulline [extracellular space] -> l-citrulline [cytosol] + l-asparagine [extracellular space]
   Genes: (Slc7a6 or Slc7a9) and Slc3a2

329. Y+LAT2 Utilized transport (r1666)
   l-citrulline [cytosol] + l-lysinium(1+) [extracellular space] <-> l-lysinium(1+) [cytosol] + l-citrulline [extracellular space]
   Genes: Slc7a6 and Slc3a2

330. Y+LAT2 Utilized transport (r1671)
   l-citrulline [cytosol] + l-histidine [extracellular space] <-> l-histidine [cytosol] + l-citrulline [extracellular space]
   Genes: Slc7a6 and Slc3a2

331. Amino Acid-Polyamine-Organocation (APC) TCDB:2.A.3.8.15 (r2056)
   glycine [cytosol] + l-citrulline [extracellular space] -> l-citrulline [cytosol] + glycine [extracellular space]
   Genes: (Slc7a6 or Slc7a9) and Slc3a2

332. Y+LAT2 Utilized transport (r1916)
   l-citrulline [cytosol] + glycine [extracellular space] + sodium [extracellular space] -> glycine [cytosol] + sodium [cytosol] + l-citrulline [extracellular space]
   Genes: Slc7a6 and Slc3a2

333. Amino Acid-Polyamine-Organocation (APC) TCDB:2.A.3.8.15 (r2058)
   l-glutamine [cytosol] + l-citrulline [extracellular space] -> l-citrulline [cytosol] + l-glutamine [extracellular space]
   Genes: (Slc7a6 or Slc7a9) and Slc3a2

334. Y+LAT2 Utilized transport (r1921)
   l-citrulline [cytosol] + sodium [extracellular space] + l-alanine [extracellular space] -> l-alanine [cytosol] + sodium [cytosol] + l-citrulline [extracellular space]
   Genes: Slc7a6 and Slc3a2

335. Amino Acid-Polyamine-Organocation (APC) TCDB:2.A.3.8.15 (r2059)
   l-serine [cytosol] + l-citrulline [extracellular space] -> l-citrulline [cytosol] + l-serine [extracellular space]
   Genes: (Slc7a6 or Slc7a9) and Slc3a2

336. Y+LAT2 Utilized transport (r1926)
   l-citrulline [cytosol] + sodium [extracellular space] + l-glutamine [extracellular space] -> l-glutamine [cytosol] + sodium [cytosol] + l-citrulline [extracellular space]
   Genes: Slc7a6 and Slc3a2

337. Amino Acid-Polyamine-Organocation (APC) TCDB:2.A.3.8.15 (r2060)
   l-methionine [cytosol] + l-citrulline [extracellular space] -> l-citrulline [cytosol] + l-methionine [extracellular space]
   Genes: (Slc7a6 or Slc7a9) and Slc3a2

338. Y+LAT2 Utilized transport (r1931)
   l-citrulline [cytosol] + sodium [extracellular space] + l-serine [extracellular space] -> l-serine [cytosol] + sodium [cytosol] + l-citrulline [extracellular space]
   Genes: Slc7a6 and Slc3a2

339. Amino Acid-Polyamine-Organocation (APC) TCDB:2.A.3.8.15 (r2061)
   l-tryptophan [cytosol] + l-citrulline [extracellular space] -> l-citrulline [cytosol] + l-tryptophan [extracellular space]
   Genes: (Slc7a6 or Slc7a9) and Slc3a2

340. Y+LAT2 Utilized transport (r1936)
   l-citrulline [cytosol] + sodium [extracellular space] + l-methionine [extracellular space] -> l-methionine [cytosol] + sodium [cytosol] + l-citrulline [extracellular space]
   Genes: Slc7a6 and Slc3a2

341. Amino Acid-Polyamine-Organocation (APC) TCDB:2.A.3.8.15 (r2062)
   l-phenylalanine [cytosol] + l-citrulline [extracellular space] -> l-citrulline [cytosol] + l-phenylalanine [extracellular space]
   Genes: (Slc7a6 or Slc7a9) and Slc3a2

342. Y+LAT2 Utilized transport (r1941)
   l-citrulline [cytosol] + sodium [extracellular space] + l-tryptophan [extracellular space] -> l-tryptophan [cytosol] + sodium [cytosol] + l-citrulline [extracellular space]
   Genes: Slc7a6 and Slc3a2

343. Amino Acid-Polyamine-Organocation (APC) TCDB:2.A.3.8.15 (r2063)
   l-tyrosine [cytosol] + l-citrulline [extracellular space] -> l-citrulline [cytosol] + l-tyrosine [extracellular space]
   Genes: (Slc7a6 or Slc7a9) and Slc3a2

344. Y+LAT2 Utilized transport (r1946)
   l-citrulline [cytosol] + sodium [extracellular space] + l-phenylalanine [extracellular space] -> l-phenylalanine [cytosol] + sodium [cytosol] + l-citrulline [extracellular space]
   Genes: Slc7a6 and Slc3a2

345. Amino Acid-Polyamine-Organocation (APC) TCDB:2.A.3.8.15 (r2064)
   l-cysteine [cytosol] + l-citrulline [extracellular space] -> l-citrulline [cytosol] + l-cysteine [extracellular space]
   Genes: (Slc7a6 or Slc7a9) and Slc3a2

346. Y+LAT2 Utilized transport (r1951)
   l-citrulline [cytosol] + sodium [extracellular space] + l-tyrosine [extracellular space] -> l-tyrosine [cytosol] + sodium [cytosol] + l-citrulline [extracellular space]
   Genes: Slc7a6 and Slc3a2

347. Amino Acid-Polyamine-Organocation (APC) TCDB:2.A.3.8.15 (r2065)
   l-leucine [cytosol] + l-citrulline [extracellular space] -> l-citrulline [cytosol] + l-leucine [extracellular space]
   Genes: (Slc7a6 or Slc7a9) and Slc3a2

348. Y+LAT2 Utilized transport (r1956)
   l-citrulline [cytosol] + l-cysteine [extracellular space] + sodium [extracellular space] -> l-cysteine [cytosol] + sodium [cytosol] + l-citrulline [extracellular space]
   Genes: Slc7a6 and Slc3a2

349. Amino Acid-Polyamine-Organocation (APC) TCDB:2.A.3.8.15 (r2066)
   l-proline [cytosol] + l-citrulline [extracellular space] -> l-citrulline [cytosol] + l-proline [extracellular space]
   Genes: (Slc7a6 or Slc7a9) and Slc3a2

350. Y+LAT2 Utilized transport (r1961)
   l-citrulline [cytosol] + l-leucine [extracellular space] + sodium [extracellular space] -> l-leucine [cytosol] + sodium [cytosol] + l-citrulline [extracellular space]
   Genes: Slc7a6 and Slc3a2

351. Amino Acid-Polyamine-Organocation (APC) TCDB:2.A.3.8.15 (r2068)
   l-valine [cytosol] + l-citrulline [extracellular space] -> l-citrulline [cytosol] + l-valine [extracellular space]
   Genes: (Slc7a6 or Slc7a9) and Slc3a2

352. Y+LAT2 Utilized transport (r1966)
   l-citrulline [cytosol] + sodium [extracellular space] + l-proline [extracellular space] -> l-proline [cytosol] + sodium [cytosol] + l-citrulline [extracellular space]
   Genes: Slc7a6 and Slc3a2

353. Amino Acid-Polyamine-Organocation (APC) TCDB:2.A.3.8.15 (r2069)
   l-threonine [cytosol] + l-citrulline [extracellular space] -> l-citrulline [cytosol] + l-threonine [extracellular space]
   Genes: (Slc7a6 or Slc7a9) and Slc3a2

354. Y+LAT2 Utilized transport (r1976)
   l-citrulline [cytosol] + sodium [extracellular space] + l-valine [extracellular space] -> l-valine [cytosol] + sodium [cytosol] + l-citrulline [extracellular space]
   Genes: Slc7a6 and Slc3a2

355. Amino Acid-Polyamine-Organocation (APC) TCDB:2.A.3.8.15 (r2070)
   l-homoserine [cytosol] + l-citrulline [extracellular space] -> l-citrulline [cytosol] + l-homoserine [extracellular space]
   Genes: (Slc7a6 or Slc7a9) and Slc3a2

356. Y+LAT2 Utilized transport (r1981)
   l-citrulline [cytosol] + sodium [extracellular space] + l-threonine [extracellular space] -> l-threonine [cytosol] + sodium [cytosol] + l-citrulline [extracellular space]
   Genes: Slc7a6 and Slc3a2

357. Amino Acid-Polyamine-Organocation (APC) TCDB:2.A.3.8.15 (r2071)
   l-isoleucine [cytosol] + l-citrulline [extracellular space] -> l-citrulline [cytosol] + l-isoleucine [extracellular space]
   Genes: (Slc7a6 or Slc7a9) and Slc3a2

358. Y+LAT2 Utilized transport (r1986)
   l-citrulline [cytosol] + sodium [extracellular space] + l-homoserine [extracellular space] -> l-homoserine [cytosol] + sodium [cytosol] + l-citrulline [extracellular space]
   Genes: Slc7a6 and Slc3a2

359. Amino Acid-Polyamine-Organocation (APC) TCDB:2.A.3.8.1 (r1556)
   l-homoserine [cytosol] + glycine [extracellular space] <-> glycine [cytosol] + l-homoserine [extracellular space]
   Genes: Slc7a5

360. Amino Acid-Polyamine-Organocation (APC) TCDB:2.A.3.8.1 (r1546)
   l-methionine [cytosol] + glycine [extracellular space] <-> glycine [cytosol] + l-methionine [extracellular space]
   Genes: Slc7a5

361. Amino Acid-Polyamine-Organocation (APC) TCDB:2.A.3.8.1 (r1547)
   l-tryptophan [cytosol] + glycine [extracellular space] <-> glycine [cytosol] + l-tryptophan [extracellular space]
   Genes: Slc7a5

362. Amino Acid-Polyamine-Organocation (APC) TCDB:2.A.3.8.1 (r1549)
   l-tyrosine [cytosol] + glycine [extracellular space] <-> glycine [cytosol] + l-tyrosine [extracellular space]
   Genes: Slc7a5

363. Amino Acid-Polyamine-Organocation (APC) TCDB:2.A.3.8.1 (r1551)
   l-leucine [cytosol] + glycine [extracellular space] <-> glycine [cytosol] + l-leucine [extracellular space]
   Genes: Slc7a5

364. Amino Acid-Polyamine-Organocation (APC) TCDB:2.A.3.8.1 (r1554)
   l-valine [cytosol] + glycine [extracellular space] <-> glycine [cytosol] + l-valine [extracellular space]
   Genes: Slc7a5

365. Amino Acid-Polyamine-Organocation (APC) TCDB:2.A.3.8.1 (r1557)
   l-isoleucine [cytosol] + glycine [extracellular space] <-> glycine [cytosol] + l-isoleucine [extracellular space]
   Genes: Slc7a5

366. Y+LAT2 Utilized transport (r1702)
   glycine [cytosol] + sodium [extracellular space] + l-glutamine [extracellular space] -> l-glutamine [cytosol] + glycine [extracellular space] + sodium [cytosol]
   Genes: Slc7a6 and Slc3a2

367. L-cysteine/L-glutamine Na-dependent exchange (Cys-L in) (CYSGLNNaEx)
   l-glutamine [cytosol] + l-cysteine [extracellular space] + sodium [extracellular space] -> l-cysteine [cytosol] + sodium [cytosol] + l-glutamine [extracellular space]
   Genes: Slc1a5

368. L-cysteine/L-glutamine Na-dependent exchange (Gln-L in) (GLNCYSNaEx)
   l-cysteine [cytosol] + sodium [extracellular space] + l-glutamine [extracellular space] -> l-glutamine [cytosol] + l-cysteine [extracellular space] + sodium [cytosol]
   Genes: Slc1a5

369. L-serine/L-cysteine Na-dependent exchange (Cys-L in) (CYSSERNaEx)
   l-serine [cytosol] + l-cysteine [extracellular space] + sodium [extracellular space] -> l-cysteine [cytosol] + sodium [cytosol] + l-serine [extracellular space]
   Genes: Slc1a5

370. L-serine/L-cysteine Na-dependent exchange (Ser-L in) (SERCYSNaEx)
   l-cysteine [cytosol] + sodium [extracellular space] + l-serine [extracellular space] -> l-serine [cytosol] + l-cysteine [extracellular space] + sodium [cytosol]
   Genes: Slc1a5

371. L-cysteine/L-threonine Na-dependent exchange (Cys-L in) (CYSTHRNaEx)
   l-threonine [cytosol] + l-cysteine [extracellular space] + sodium [extracellular space] -> l-cysteine [cytosol] + sodium [cytosol] + l-threonine [extracellular space]
   Genes: Slc1a5

372. L-cysteine/L-threonine Na-dependent exchange (Thr-L in) (THRCYSNaEx)
   l-cysteine [cytosol] + sodium [extracellular space] + l-threonine [extracellular space] -> l-threonine [cytosol] + l-cysteine [extracellular space] + sodium [cytosol]
   Genes: Slc1a5

373. Amino Acid-Polyamine-Organocation (APC) TCDB:2.A.3.8.1 (r1589)
   l-cysteine [cytosol] + l-serine [extracellular space] <-> l-serine [cytosol] + l-cysteine [extracellular space]
   Genes: Slc7a5

374. Amino Acid-Polyamine-Organocation (APC) TCDB:2.A.3.8.1 (r1610)
   l-cysteine [cytosol] + l-tryptophan [extracellular space] <-> l-tryptophan [cytosol] + l-cysteine [extracellular space]
   Genes: Slc7a5

375. Amino Acid-Polyamine-Organocation (Apc) Tcdb:2.A.3.8.1 (r1619)
   l-cysteine [cytosol] + l-phenylalanine [extracellular space] <-> l-phenylalanine [cytosol] + l-cysteine [extracellular space]
   Genes: Slc7a5

376. Amino Acid-Polyamine-Organocation (APC) TCDB:2.A.3.8.1 (r1627)
   l-cysteine [cytosol] + l-tyrosine [extracellular space] <-> l-tyrosine [cytosol] + l-cysteine [extracellular space]
   Genes: Slc7a5

377. Amino Acid-Polyamine-Organocation (APC) TCDB:2.A.3.8.1 (r1635)
   l-leucine [cytosol] + l-cysteine [extracellular space] <-> l-cysteine [cytosol] + l-leucine [extracellular space]
   Genes: Slc7a5 and Slc3a2

378. Amino Acid-Polyamine-Organocation (APC) TCDB:2.A.3.8.1 (r1636)
   l-proline [cytosol] + l-cysteine [extracellular space] <-> l-cysteine [cytosol] + l-proline [extracellular space]
   Genes: Slc7a5 and Slc3a2

379. Amino Acid-Polyamine-Organocation (APC) TCDB:2.A.3.8.1 (r1638)
   l-valine [cytosol] + l-cysteine [extracellular space] <-> l-cysteine [cytosol] + l-valine [extracellular space]
   Genes: Slc7a5 and Slc3a2

380. Amino Acid-Polyamine-Organocation (APC) TCDB:2.A.3.8.1 (r1639)
   l-threonine [cytosol] + l-cysteine [extracellular space] <-> l-cysteine [cytosol] + l-threonine [extracellular space]
   Genes: Slc7a5 and Slc3a2

381. Amino Acid-Polyamine-Organocation (APC) TCDB:2.A.3.8.1 (r1640)
   l-homoserine [cytosol] + l-cysteine [extracellular space] <-> l-cysteine [cytosol] + l-homoserine [extracellular space]
   Genes: Slc7a5 and Slc3a2

382. Amino Acid-Polyamine-Organocation (APC) TCDB:2.A.3.8.1 (r1641)
   l-isoleucine [cytosol] + l-cysteine [extracellular space] <-> l-cysteine [cytosol] + l-isoleucine [extracellular space]
   Genes: Slc7a5 and Slc3a2

383. Y+LAT2 Utilized transport (r1679)
   l-cysteine [cytosol] + glycine [extracellular space] + sodium [extracellular space] -> glycine [cytosol] + l-cysteine [extracellular space] + sodium [cytosol]
   Genes: Slc7a6 and Slc3a2

384. Y+LAT2 Utilized transport (r1792)
   glycine [cytosol] + l-cysteine [extracellular space] + sodium [extracellular space] -> l-cysteine [cytosol] + glycine [extracellular space] + sodium [cytosol]
   Genes: Slc7a6 and Slc3a2

385. Y+LAT2 Utilized transport (r1739)
   l-cysteine [cytosol] + sodium [extracellular space] + l-methionine [extracellular space] -> l-methionine [cytosol] + l-cysteine [extracellular space] + sodium [cytosol]
   Genes: Slc7a6 and Slc3a2

386. Y+LAT2 Utilized transport (r1796)
   l-methionine [cytosol] + l-cysteine [extracellular space] + sodium [extracellular space] -> l-cysteine [cytosol] + sodium [cytosol] + l-methionine [extracellular space]
   Genes: Slc7a6 and Slc3a2

387. Y+LAT2 Utilized transport (r1754)
   l-cysteine [cytosol] + sodium [extracellular space] + l-tryptophan [extracellular space] -> l-tryptophan [cytosol] + l-cysteine [extracellular space] + sodium [cytosol]
   Genes: Slc7a6 and Slc3a2

388. Y+LAT2 Utilized transport (r1797)
   l-tryptophan [cytosol] + l-cysteine [extracellular space] + sodium [extracellular space] -> l-cysteine [cytosol] + sodium [cytosol] + l-tryptophan [extracellular space]
   Genes: Slc7a6 and Slc3a2

389. Y+LAT2 Utilized transport (r1769)
   l-cysteine [cytosol] + sodium [extracellular space] + l-phenylalanine [extracellular space] -> l-phenylalanine [cytosol] + l-cysteine [extracellular space] + sodium [cytosol]
   Genes: Slc7a6 and Slc3a2

390. Y+LAT2 Utilized transport (r1798)
   l-phenylalanine [cytosol] + l-cysteine [extracellular space] + sodium [extracellular space] -> l-cysteine [cytosol] + sodium [cytosol] + l-phenylalanine [extracellular space]
   Genes: Slc7a6 and Slc3a2

391. Y+LAT2 Utilized transport (r1784)
   l-cysteine [cytosol] + sodium [extracellular space] + l-tyrosine [extracellular space] -> l-tyrosine [cytosol] + l-cysteine [extracellular space] + sodium [cytosol]
   Genes: Slc7a6 and Slc3a2

392. Y+LAT2 Utilized transport (r1799)
   l-tyrosine [cytosol] + l-cysteine [extracellular space] + sodium [extracellular space] -> l-cysteine [cytosol] + sodium [cytosol] + l-tyrosine [extracellular space]
   Genes: Slc7a6 and Slc3a2

393. Y+LAT2 Utilized transport (r1815)
   l-cysteine [cytosol] + l-leucine [extracellular space] + sodium [extracellular space] -> l-leucine [cytosol] + l-cysteine [extracellular space] + sodium [cytosol]
   Genes: Slc7a6 and Slc3a2

394. Y+LAT2 Utilized transport (r1800)
   l-leucine [cytosol] + l-cysteine [extracellular space] + sodium [extracellular space] -> l-cysteine [cytosol] + l-leucine [extracellular space] + sodium [cytosol]
   Genes: Slc7a6 and Slc3a2

395. Y+LAT2 Utilized transport (r1830)
   l-cysteine [cytosol] + sodium [extracellular space] + l-proline [extracellular space] -> l-proline [cytosol] + l-cysteine [extracellular space] + sodium [cytosol]
   Genes: Slc7a6 and Slc3a2

396. Y+LAT2 Utilized transport (r1801)
   l-proline [cytosol] + l-cysteine [extracellular space] + sodium [extracellular space] -> l-cysteine [cytosol] + sodium [cytosol] + l-proline [extracellular space]
   Genes: Slc7a6 and Slc3a2

397. Y+LAT2 Utilized transport (r1860)
   l-cysteine [cytosol] + sodium [extracellular space] + l-valine [extracellular space] -> l-valine [cytosol] + l-cysteine [extracellular space] + sodium [cytosol]
   Genes: Slc7a6 and Slc3a2

398. Y+LAT2 Utilized transport (r1803)
   l-valine [cytosol] + l-cysteine [extracellular space] + sodium [extracellular space] -> l-cysteine [cytosol] + sodium [cytosol] + l-valine [extracellular space]
   Genes: Slc7a6 and Slc3a2

399. Y+LAT2 Utilized transport (r1890)
   l-cysteine [cytosol] + sodium [extracellular space] + l-homoserine [extracellular space] -> l-homoserine [cytosol] + l-cysteine [extracellular space] + sodium [cytosol]
   Genes: Slc7a6 and Slc3a2

400. Y+LAT2 Utilized transport (r1805)
   l-homoserine [cytosol] + l-cysteine [extracellular space] + sodium [extracellular space] -> l-cysteine [cytosol] + sodium [cytosol] + l-homoserine [extracellular space]
   Genes: Slc7a6 and Slc3a2

401. Y+LAT2 Utilized transport (r1905)
   l-cysteine [cytosol] + sodium [extracellular space] + l-isoleucine [extracellular space] -> l-isoleucine [cytosol] + l-cysteine [extracellular space] + sodium [cytosol]
   Genes: Slc7a6 and Slc3a2

402. Y+LAT2 Utilized transport (r1806)
   l-isoleucine [cytosol] + l-cysteine [extracellular space] + sodium [extracellular space] -> l-cysteine [cytosol] + sodium [cytosol] + l-isoleucine [extracellular space]
   Genes: Slc7a6 and Slc3a2

403. Amino Acid-Polyamine-Organocation (APC) TCDB:2.A.3.8.15 (r2000)
   l-cysteine [cytosol] + l-lysinium(1+) [extracellular space] -> l-lysinium(1+) [cytosol] + l-cysteine [extracellular space]
   Genes: (Slc7a6 or Slc7a9) and Slc3a2

404. Y+LAT2 Utilized transport (r1952)
   l-lysinium(1+) [cytosol] + l-cysteine [extracellular space] + sodium [extracellular space] -> l-cysteine [cytosol] + sodium [cytosol] + l-lysinium(1+) [extracellular space]
   Genes: Slc7a6 and Slc3a2

405. Amino Acid-Polyamine-Organocation (APC) TCDB:2.A.3.8.15 (r2032)
   ornithine [extracellular space] + l-cysteine [cytosol] -> ornithine [cytosol] + l-cysteine [extracellular space]
   Genes: (Slc7a6 or Slc7a9) and Slc3a2

406. Y+LAT2 Utilized transport (r1954)
   ornithine [cytosol] + l-cysteine [extracellular space] + sodium [extracellular space] -> ornithine [extracellular space] + l-cysteine [cytosol] + sodium [cytosol]
   Genes: Slc7a6 and Slc3a2

407. Amino Acid-Polyamine-Organocation (APC) TCDB:2.A.3.8.15 (r2048)
   l-cysteine [cytosol] + l-histidine [extracellular space] -> l-histidine [cytosol] + l-cysteine [extracellular space]
   Genes: (Slc7a6 or Slc7a9) and Slc3a2

408. Y+LAT2 Utilized transport (r1955)
   l-histidine [cytosol] + l-cysteine [extracellular space] + sodium [extracellular space] -> l-cysteine [cytosol] + sodium [cytosol] + l-histidine [extracellular space]
   Genes: Slc7a6 and Slc3a2

409. Transport of L-Histidine by Y+ Transporter (HISCAT1)
   l-histidine [cytosol] <-> l-histidine [extracellular space]
   Genes: Slc7a5 and Slc3a2

410. L-histidine transport in via sodium symport (HISt4)
   sodium [extracellular space] + l-histidine [extracellular space] -> l-histidine [cytosol] + sodium [cytosol]
   Genes: Slc38a1 or Slc38a2 or Slc38a4

411. L-histidine transport via diffusion and Transport of L-Histidine by y+ transporter (HISCAT1) (HIStiDF)
   l-histidine [extracellular space] <-> l-histidine [cytosol]
   Genes: Slc7a5 and Slc3a2

412. Y+LAT2 Utilized transport (r1665)
   l-histidine [cytosol] + l-lysinium(1+) [extracellular space] <-> l-lysinium(1+) [cytosol] + l-histidine [extracellular space]
   Genes: Slc7a6 and Slc3a2

413. Y+LAT2 Utilized transport (r1670)
   ornithine [extracellular space] + l-histidine [cytosol] <-> ornithine [cytosol] + l-histidine [extracellular space]
   Genes: Slc7a6 and Slc3a2

414. Amino Acid-Polyamine-Organocation (APC) TCDB:2.A.3.8.15 (r2040)
   glycine [cytosol] + l-histidine [extracellular space] -> l-histidine [cytosol] + glycine [extracellular space]
   Genes: (Slc7a6 or Slc7a9) and Slc3a2

415. glycine transport via sodium symport (GLYt4)
   glycine [extracellular space] + sodium [extracellular space] -> glycine [cytosol] + sodium [cytosol]
   Genes: Slc38a1 or Slc38a2 or Slc38a4

416. Y+LAT2 Utilized transport (r1717)
   glycine [cytosol] + sodium [extracellular space] + l-serine [extracellular space] -> l-serine [cytosol] + glycine [extracellular space] + sodium [cytosol]
   Genes: Slc7a6 and Slc3a2

417. Y+LAT2 Utilized transport (r1673)
   l-glutamine [cytosol] + glycine [extracellular space] + sodium [extracellular space] -> glycine [cytosol] + sodium [cytosol] + l-glutamine [extracellular space]
   Genes: Slc7a6 and Slc3a2

418. L-serine/L-glutamine Na-dependent exchange (Gln-L in) (GLNSERNaEx)
   l-serine [cytosol] + sodium [extracellular space] + l-glutamine [extracellular space] -> l-glutamine [cytosol] + sodium [cytosol] + l-serine [extracellular space]
   Genes: Slc1a5

419. L-serine/L-glutamine Na-dependent exchange (Ser-L in) (SERGLNNaEx)
   l-glutamine [cytosol] + sodium [extracellular space] + l-serine [extracellular space] -> l-serine [cytosol] + sodium [cytosol] + l-glutamine [extracellular space]
   Genes: Slc1a5

420. L-glutamine transport via sodium symport (GLNt4)
   sodium [extracellular space] + l-glutamine [extracellular space] -> l-glutamine [cytosol] + sodium [cytosol]
   Genes: Slc38a1 or Slc38a2 or Slc38a4

421. L-threonine/L-glutamine Na-dependent exchange (Thr-L in) (THRGLNNaEx)
   l-glutamine [cytosol] + sodium [extracellular space] + l-threonine [extracellular space] -> l-threonine [cytosol] + sodium [cytosol] + l-glutamine [extracellular space]
   Genes: Slc1a5

422. L-threonine/L-glutamine Na-dependent exchange (Gln-L in) (GLNTHRNaEx)
   l-threonine [cytosol] + sodium [extracellular space] + l-glutamine [extracellular space] -> l-glutamine [cytosol] + sodium [cytosol] + l-threonine [extracellular space]
   Genes: Slc1a5